# Two-component system - Helicobacter pylori F16
KEGG pathway hef02020
Organism: Helicobacter pylori F16 (Prokaryotes > Bacteria > Campylobacterota > Helicobacter)
Projected from a reference pathway through KEGG orthologs, so not all of it need apply to this organism.
Class: Environmental Information Processing > Signal transduction

Interactions and regulation (reference wiring, genes placed by orthology)
  Key: -> activation, -| inhibition, => induced expression, =| repressed expression, --- binding, -+- dissociation, ..> indirect effect, -/- lost interaction, ... state change.
  Acetoacetate is linked to HPF16_0252 [atoS] (relation type not given)
  the complex of cheA + tlpA/mcpB/HPF16_0095 [mcp] + cheW -> cheY; cheV/cheV_2/cheV-2 (phosphorylation)

Genes
  htrA (HPF16_0432): protease DO [K04771; EC 3.4.21.107]
  czcA (HPF16_1260): cation efflux system protein [K07787]
  flaA (HPF16_0758): flagellin A [K02406]
  flaB (HPF16_0128): flagellin B [K02406]
  fliA (HPF16_0419): flagellar biosynthesis sigma factor [K02405]
  motA (HPF16_0546): flagellar motor protein MotA [K02556]
  dnaA (HPF16_1423): chromosomal replication initiation protein [K02313]
  csrA (HPF16_1338): carbon storage regulator [K03563]
  glnA (HPF16_0843): glutamine synthetase [K01915; EC 6.3.1.2]
  HPF16_0252: histidine kinase sensor protein [K07710; EC 2.7.13.3]
  atoE (HPF16_0705): short-chain fatty acids transporter [K02106]
  thl (HPF16_0702): acetyl coenzyme A acetyltransferase [K00626; EC 2.3.1.9]
  rpoN (HPF16_0647): RNA polymerase factor sigma-54 [K03092]
  hyaC (HPF16_0727): quinone-reactive Ni/Fe hydrogenase, cytochrome b subunit [K03620]
  HPF16_0095: methyl-accepting chemotaxis transducer [K03406]
  tlpA (HPF16_0112): methyl-accepting chemotaxis protein [K03406]
  mcpB (HPF16_0116): methyl-accepting chemotaxis protein [K03406]
  cheW (HPF16_1005): purine-binding chemotaxis protein [K03408]
  cheA (HPF16_1004): autophosphorylating histidine kinase [K03407; EC 2.7.13.3]
  cheY (HPF16_0384): response regulator [K03413]
  cheV (HPF16_0017): chemotaxis protein [K03415]
  cheV_2 (HPF16_0745): chemotaxis protein [K03415]
  cheV-2 (HPF16_1003): CheA-MCP interaction modulator [K03415]
  petA (HPF16_1465): ubiquinol cytochrome c oxidoreductase, Rieske 2Fe-2S subunit [K00411; EC 7.1.1.8]
  petB (HPF16_1466): ubiquinol cytochrome c oxidoreductase, cytochrome b subunit [K00412]
  fbcH (HPF16_1467): ubiquinol cytochrome c oxidoreductase, cytochrome c1 [K00413]
  HPF16_1161: hypothetical protein [K08738]
  fixN (HPF16_0153): cytochrome c oxidase, heme b and copper-binding subunit, membrane-bound [K00404; EC 7.1.1.9]
  fixO (HPF16_0154): cytochrome c oxidase monoheme subunit [K00405]
  fixQ (HPF16_0155): cbb3-type cytochrome c oxidase subunit Q [K00407]
  fixP (HPF16_0156): cytochrome c oxidase diheme subunit [K00406]
